The Consensus Genome-Scale Metabolic Model of Yeast (hongzhonglu/digital_cell_course): Transport [c, erm]
Organism: Saccharomyces cerevisiae S288C
72 reactions and 3 genes.

1. laurate transport, cytoplasm-ER membrane (r_3508)
   laurate [cytoplasm] <=> laurate [endoplasmic reticulum membrane]

2. myristate transport, cytoplasm-ER membrane (r_3509)
   myristate [cytoplasm] <=> myristate [endoplasmic reticulum membrane]

3. palmitate transport, cytoplasm-ER membrane (r_3510)
   palmitate [cytoplasm] <=> palmitate [endoplasmic reticulum membrane]

4. palmitoleate transport, cytoplasm-ER membrane (r_3511)
   palmitoleate [cytoplasm] <=> palmitoleate [endoplasmic reticulum membrane]

5. stearate transport, cytoplasm-ER membrane (r_3512)
   stearate [cytoplasm] <=> stearate [endoplasmic reticulum membrane]

6. oleate transport, cytoplasm-ER membrane (r_3513)
   oleate [cytoplasm] <=> oleate [endoplasmic reticulum membrane]

7. malonyl-CoA transport, cytoplasm-ER membrane (r_3514)
   malonyl-CoA [cytoplasm] <=> malonyl-CoA [endoplasmic reticulum membrane]

8. lauroyl-CoA transport, cytoplasm-ER membrane (r_3515)
   lauroyl-CoA [cytoplasm] <=> lauroyl-CoA [endoplasmic reticulum membrane]

9. myristoyl-CoA transport, cytoplasm-ER membrane (r_3516)
   myristoyl-CoA [cytoplasm] <=> myristoyl-CoA [endoplasmic reticulum membrane]

10. palmitoyl-CoA transport, cytoplasm-ER membrane (r_3517)
   palmitoyl-CoA [cytoplasm] <=> palmitoyl-CoA [endoplasmic reticulum membrane]

11. palmitoleoyl-CoA transport, cytoplasm-ER membrane (r_3518)
   palmitoleoyl-CoA(4-) [cytoplasm] <=> palmitoleoyl-CoA(4-) [endoplasmic reticulum membrane]

12. stearoyl-CoA transport, cytoplasm-ER membrane (r_3519)
   stearoyl-CoA [cytoplasm] <=> stearoyl-CoA [endoplasmic reticulum membrane]

13. oleoyl-CoA transport, cytoplasm-ER membrane (r_3520)
   oleoyl-CoA [cytoplasm] <=> oleoyl-CoA [endoplasmic reticulum membrane]

14. icosanoyl-CoA transport, cytoplasm-ER membrane (r_3521)
   icosanoyl-CoA [cytoplasm] <=> icosanoyl-CoA [endoplasmic reticulum membrane]

15. docosanoyl-CoA transport, cytoplasm-ER membrane (r_3522)
   docosanoyl-CoA [cytoplasm] <=> docosanoyl-CoA [endoplasmic reticulum membrane]

16. tetracosanoyl-CoA transport, cytoplasm-ER membrane (r_3523)
   tetracosanoyl-CoA [cytoplasm] <=> tetracosanoyl-CoA [endoplasmic reticulum membrane]

17. hexacosanoyl-CoA transport, cytoplasm-ER membrane (r_3524)
   hexacosanoyl-CoA [cytoplasm] <=> hexacosanoyl-CoA [endoplasmic reticulum membrane]

18. H+ transport, cytoplasm-ER membrane (r_3525)
   H+ [cytoplasm] <=> H+ [endoplasmic reticulum membrane]

19. H2O transport, cytoplasm-ER membrane (r_3526)
   H2O [cytoplasm] <=> H2O [endoplasmic reticulum membrane]
   Genes: AQY2 or AQY1

20. CO2 transport, cytoplasm-ER membrane (r_3527)
   CO2 [cytoplasm] <=> CO2 [endoplasmic reticulum membrane]

21. coenzyme A transport, cytoplasm-ER membrane (r_3528)
   CoA [cytoplasm] <=> CoA [endoplasmic reticulum membrane]

22. NADPH transport, cytoplasm-ER membrane (r_3529)
   NADPH [cytoplasm] <=> NADPH [endoplasmic reticulum membrane]

23. NADP(+) transport, cytoplasm-ER membrane (r_3530)
   NADP(+) [cytoplasm] <=> NADP(+) [endoplasmic reticulum membrane]

24. O2 transport, cytoplasm-ER membrane (r_3531)
   oxygen [cytoplasm] <=> oxygen [endoplasmic reticulum membrane]

25. NADH transport, cytoplasm-ER membrane (r_3532)
   NADH [cytoplasm] <=> NADH [endoplasmic reticulum membrane]

26. NAD transport, cytoplasm-ER membrane (r_3533)
   NAD [cytoplasm] <=> NAD [endoplasmic reticulum membrane]

27. glycerol 3-phosphate transport, cytoplasm-ER membrane (r_3534)
   glycerol 3-phosphate [cytoplasm] <=> glycerol 3-phosphate [endoplasmic reticulum membrane]

28. dihydroxyacetone phosphate transport, cytoplasm-ER membrane (r_3535)
   dihydroxyacetone phosphate [cytoplasm] <=> dihydroxyacetone phosphate [endoplasmic reticulum membrane]

29. diphosphate transport, cytoplasm-ER membrane (r_3536)
   diphosphate [cytoplasm] <=> diphosphate [endoplasmic reticulum membrane]

30. phosphate transport, cytoplasm-ER membrane (r_3537)
   phosphate [cytoplasm] <=> phosphate [endoplasmic reticulum membrane]

31. CTP transport, cytoplasm-ER membrane (r_3538)
   CTP [cytoplasm] <=> CTP [endoplasmic reticulum membrane]

32. CDP transport, cytoplasm-ER membrane (r_3539)
   CDP [cytoplasm] <=> CDP [endoplasmic reticulum membrane]

33. CMP transport, cytoplasm-ER membrane (r_3540)
   CMP [cytoplasm] <=> CMP [endoplasmic reticulum membrane]

34. CDP-ethanolamine transport, cytoplasm-ER membrane (r_3541)
   CDP-ethanolamine [cytoplasm] <=> CDP-ethanolamine [endoplasmic reticulum membrane]

35. CDP-choline transport, cytoplasm-ER membrane (r_3542)
   CDP-choline [cytoplasm] <=> CDP-choline [endoplasmic reticulum membrane]

36. ATP transport, cytoplasm-ER membrane (r_3543)
   ATP [cytoplasm] <=> ATP [endoplasmic reticulum membrane]

37. AMP transport, cytoplasm-ER membrane (r_3544)
   AMP [cytoplasm] <=> AMP [endoplasmic reticulum membrane]

38. L-serine transport, cytoplasm-ER membrane (r_3545)
   L-serine [cytoplasm] <=> L-serine [endoplasmic reticulum membrane]
   Genes: GAP1

39. myo-inositol transport, cytoplasm-ER membrane (r_3546)
   myo-inositol [cytoplasm] <=> myo-inositol [endoplasmic reticulum membrane]

40. S-adenosyl-L-methionine transport, cytoplasm-ER membrane (r_3547)
   S-adenosyl-L-methionine [cytoplasm] <=> S-adenosyl-L-methionine [endoplasmic reticulum membrane]

41. S-adenosyl-L-homocysteine transport, cytoplasm-ER membrane (r_3548)
   S-adenosyl-L-homocysteine [cytoplasm] <=> S-adenosyl-L-homocysteine [endoplasmic reticulum membrane]

42. episterol transport, cytoplasm-ER membrane (r_3549)
   episterol [cytoplasm] <=> episterol [endoplasmic reticulum membrane]

43. fecosterol transport, cytoplasm-ER membrane (r_3550)
   fecosterol [cytoplasm] <=> fecosterol [endoplasmic reticulum membrane]

44. lanosterol transport, cytoplasm-ER membrane (r_3551)
   lanosterol [cytoplasm] <=> lanosterol [endoplasmic reticulum membrane]

45. ergosterol transport, cytoplasm-ER membrane (r_3552)
   ergosterol [cytoplasm] <=> ergosterol [endoplasmic reticulum membrane]

46. zymosterol transport, cytoplasm-ER membrane (r_3553)
   zymosterol [cytoplasm] <=> zymosterol [endoplasmic reticulum membrane]

47. diglyceride (1-16:0, 2-16:1) transport, cytoplasm-ER membrane (r_3554)
   diglyceride (1-16:0, 2-16:1) [cytoplasm] <=> diglyceride (1-16:0, 2-16:1) [endoplasmic reticulum membrane]

48. diglyceride (1-16:1, 2-16:1) transport, cytoplasm-ER membrane (r_3555)
   diglyceride (1-16:1, 2-16:1) [cytoplasm] <=> diglyceride (1-16:1, 2-16:1) [endoplasmic reticulum membrane]

49. diglyceride (1-18:0, 2-16:1) transport, cytoplasm-ER membrane (r_3556)
   diglyceride (1-18:0, 2-16:1) [cytoplasm] <=> diglyceride (1-18:0, 2-16:1) [endoplasmic reticulum membrane]

50. diglyceride (1-18:1, 2-16:1) transport, cytoplasm-ER membrane (r_3557)
   diglyceride (1-18:1, 2-16:1) [cytoplasm] <=> diglyceride (1-18:1, 2-16:1) [endoplasmic reticulum membrane]

51. diglyceride (1-16:0, 2-18:1) transport, cytoplasm-ER membrane (r_3558)
   diglyceride (1-16:0, 2-18:1) [cytoplasm] <=> diglyceride (1-16:0, 2-18:1) [endoplasmic reticulum membrane]

52. diglyceride (1-16:1, 2-18:1) transport, cytoplasm-ER membrane (r_3559)
   diglyceride (1-16:1, 2-18:1) [cytoplasm] <=> diglyceride (1-16:1, 2-18:1) [endoplasmic reticulum membrane]

53. diglyceride (1-18:0, 2-18:1) transport, cytoplasm-ER membrane (r_3560)
   diglyceride (1-18:0, 2-18:1) [cytoplasm] <=> diglyceride (1-18:0, 2-18:1) [endoplasmic reticulum membrane]

54. diglyceride (1-18:1, 2-18:1) transport, cytoplasm-ER membrane (r_3561)
   diglyceride (1-18:1, 2-18:1) [cytoplasm] <=> diglyceride (1-18:1, 2-18:1) [endoplasmic reticulum membrane]

55. 1-phosphatidyl-1D-myo-inositol (1-16:0, 2-16:1) transport, cytoplasm-ER membrane (r_3562)
   1-phosphatidyl-1D-myo-inositol (1-16:0, 2-16:1) [cytoplasm] <=> 1-phosphatidyl-1D-myo-inositol (1-16:0, 2-16:1) [endoplasmic reticulum membrane]

56. 1-phosphatidyl-1D-myo-inositol (1-16:1, 2-16:1) transport, cytoplasm-ER membrane (r_3563)
   1-phosphatidyl-1D-myo-inositol (1-16:1, 2-16:1) [cytoplasm] <=> 1-phosphatidyl-1D-myo-inositol (1-16:1, 2-16:1) [endoplasmic reticulum membrane]

57. 1-phosphatidyl-1D-myo-inositol (1-18:0, 2-16:1) transport, cytoplasm-ER membrane (r_3564)
   1-phosphatidyl-1D-myo-inositol (1-18:0, 2-16:1) [cytoplasm] <=> 1-phosphatidyl-1D-myo-inositol (1-18:0, 2-16:1) [endoplasmic reticulum membrane]

58. 1-phosphatidyl-1D-myo-inositol (1-18:1, 2-16:1) transport, cytoplasm-ER membrane (r_3565)
   1-phosphatidyl-1D-myo-inositol (1-18:1, 2-16:1) [cytoplasm] <=> 1-phosphatidyl-1D-myo-inositol (1-18:1, 2-16:1) [endoplasmic reticulum membrane]

59. 1-phosphatidyl-1D-myo-inositol (1-16:0, 2-18:1) transport, cytoplasm-ER membrane (r_3566)
   1-phosphatidyl-1D-myo-inositol (1-16:0, 2-18:1) [cytoplasm] <=> 1-phosphatidyl-1D-myo-inositol (1-16:0, 2-18:1) [endoplasmic reticulum membrane]

60. 1-phosphatidyl-1D-myo-inositol (1-16:1, 2-18:1) transport, cytoplasm-ER membrane (r_3567)
   1-phosphatidyl-1D-myo-inositol (1-16:1, 2-18:1) [cytoplasm] <=> 1-phosphatidyl-1D-myo-inositol (1-16:1, 2-18:1) [endoplasmic reticulum membrane]

61. 1-phosphatidyl-1D-myo-inositol (1-18:0, 2-18:1) transport, cytoplasm-ER membrane (r_3568)
   1-phosphatidyl-1D-myo-inositol (1-18:0, 2-18:1) [cytoplasm] <=> 1-phosphatidyl-1D-myo-inositol (1-18:0, 2-18:1) [endoplasmic reticulum membrane]

62. 1-phosphatidyl-1D-myo-inositol (1-18:1, 2-18:1) transport, cytoplasm-ER membrane (r_3569)
   1-phosphatidyl-1D-myo-inositol (1-18:1, 2-18:1) [cytoplasm] <=> 1-phosphatidyl-1D-myo-inositol (1-18:1, 2-18:1) [endoplasmic reticulum membrane]

63. sn-glycero-3-phosphocholine transport, ER membrane-cytoplasm (r_3570)
   sn-glycero-3-phosphocholine [endoplasmic reticulum membrane] <=> sn-glycero-3-phosphocholine [cytoplasm]

64. ergosterol ester transport, ER membrane-cytoplasm (r_3973)
   ergosterol ester backbone [endoplasmic reticulum membrane] <=> ergosterol ester backbone [cytoplasm]
   Note: pseudo-reaction part of the SLIMEr formalism (PR #112); units in mg/gDWh

65. phosphatidyl-L-serine transport, ER membrane-cytoplasm (r_3987)
   phosphatidyl-L-serine backbone [endoplasmic reticulum membrane] <=> phosphatidyl-L-serine backbone [cytoplasm]
   Note: pseudo-reaction part of the SLIMEr formalism (PR #112); units in mg/gDWh

66. phosphatidylcholine transport, ER membrane-cytoplasm (r_3996)
   phosphatidylcholine backbone [endoplasmic reticulum membrane] <=> phosphatidylcholine backbone [cytoplasm]
   Note: pseudo-reaction part of the SLIMEr formalism (PR #112); units in mg/gDWh

67. phosphatidylethanolamine transport, ER membrane-cytoplasm (r_4005)
   phosphatidylethanolamine backbone [endoplasmic reticulum membrane] <=> phosphatidylethanolamine backbone [cytoplasm]
   Note: pseudo-reaction part of the SLIMEr formalism (PR #112); units in mg/gDWh

68. triglyceride transport, ER membrane-cytoplasm (r_4038)
   triglyceride backbone [endoplasmic reticulum membrane] <=> triglyceride backbone [cytoplasm]
   Note: pseudo-reaction part of the SLIMEr formalism (PR #112); units in mg/gDWh

69. phosphatidate transport (r_4057)
   phosphatidate backbone [endoplasmic reticulum membrane] => phosphatidate backbone [cytoplasm]
   Note: pseudo-reaction part of the SLIMEr formalism (PR #112); units in mg/gDWh

70. diglyceride transport (r_4058)
   diglyceride backbone [endoplasmic reticulum membrane] => diglyceride backbone [cytoplasm]
   Note: pseudo-reaction part of the SLIMEr formalism (PR #112); units in mg/gDWh

71. sn-2-acyl-1-lysophosphatidylinositol transport (r_4059)
   sn-2-acyl-1-lysophosphatidylinositol backbone [endoplasmic reticulum membrane] => sn-2-acyl-1-lysophosphatidylinositol backbone [cytoplasm]
   Note: pseudo-reaction part of the SLIMEr formalism (PR #112); units in mg/gDWh

72. ATP transport (r_4624), EC 2.7.4.6
   ATP [cytoplasm] + ADP [endoplasmic reticulum membrane] <=> ADP [cytoplasm] + ATP [endoplasmic reticulum membrane]
   Note: added after Gapfilling (PR #185); rhea:34999; unknown transporter

Genes: AQY2, AQY1, GAP1